EMBL GEMs Eggerthella lenta DSM 2243: Transport, Outer Membrane
Organism: Eggerthella lenta DSM 2243
3 reactions.
The model file names no subsystems; reactions are grouped by the subsystem or pathway that their identifiers have in BiGG, VMH, KEGG or MetaCyc, so a group may be only a fragment of its pathway.

- 3-Oxoadipate [extracellular space] <-> 3-Oxoadipate [periplasm]. 3OXOADPt LPAREN ex RPAREN, no gene assigned.
- 4-Hydroxyphenylacetate [extracellular space] <-> 4-Hydroxyphenylacetate [periplasm]. 4-hydroxyphenylacetate transport via diffusion (extracellular to periplasm), no gene assigned.
- H+ [periplasm] + Salmochelin-S4-Fe-III [extracellular space] -> H+ [cytosol] + Salmochelin-S4-Fe-III [periplasm]. Salmochelin S4 Fe III transport via ton system extracellular, no gene assigned.